SRR9205982.asm1 (Gibbons-Lab/2021_microbiome_course_data): Transport
Organism: an organism or community that the file does not name
104 reactions and 55 genes.
The model file names no subsystems; reactions are grouped by the subsystem or pathway that their identifiers have in BiGG, VMH, KEGG or MetaCyc, so a group may be only a fragment of its pathway.

- 3 methylbutanoic acid [cytosol] + H+ [cytosol] ⇌ 3 methylbutanoic acid [extracellular space] + H+ [extracellular space]. 3 methylbutanoic acid transport H symport, no gene assigned.
- Trans 4 Hydroxy L proline [extracellular space] ⇌ Trans 4 Hydroxy L proline [cytosol]. Trans-4-Hydroxy-L-proline transport (transport mechanism unknown - evidence from biolog data), no gene assigned.
- N-Acetyl-D-glucosamine [extracellular space] + Phosphoenolpyruvate [cytosol] → N-Acetyl-D-glucosamine 6-phosphate [cytosol] + Pyruvate [cytosol]. N-Acetyl-D-glucosamine transport via PEP:Pyr PTS, encoded by k141_56_62.
- D-Galactose [extracellular space] + Phosphoenolpyruvate [cytosol] ⇌ D-Galactose 6-phosphate [cytosol] + Pyruvate [cytosol]. Galactose transport via PTS, encoded by k141_56_62.
- L-Alanine [extracellular space] + ATP [cytosol] + H2O [cytosol] → ADP [cytosol] + L-Alanine [cytosol] + H+ [cytosol] + Phosphate [cytosol]. L-alanine transport via ABC system, encoded by k141_26_19 or k141_51_240 or k141_60_214.
- Arbutin 6-phosphate [extracellular space] ⇌ Arbutin 6-phosphate [cytosol]. ARBT6Pt, no gene assigned.
- Arbutin [extracellular space] + Phosphoenolpyruvate [cytosol] → Arbutin 6-phosphate [cytosol] + Pyruvate [cytosol]. Arbutin transport via PEPPyr PTS, encoded by k141_56_62.
- L-Arabinose [extracellular space] + H+ [extracellular space] → L-Arabinose [cytosol] + H+ [cytosol]. L-arabinose transport via proton symport, encoded by k141_69_205.
- L-Aspartate [extracellular space] + ATP [cytosol] + H2O [cytosol] → ADP [cytosol] + L-Aspartate [cytosol] + H+ [cytosol] + Phosphate [cytosol]. L-aspartate transport via ABC system (EC 3.6.3.21), encoded by k141_51_240 or k141_60_161 or k141_60_214.
- ATP [cytosol] + Calcium [cytosol] + H2O [cytosol] → ADP [cytosol] + Calcium [extracellular space] + H+ [cytosol] + Phosphate [cytosol]. Calcium efflux  via ABC system (EC 3.6.3.8), encoded by k141_5_202.
- ATP [cytosol] + Cadmium [cytosol] + H2O [cytosol] → ADP [cytosol] + Cadmium [extracellular space] + H+ [cytosol] + Phosphate [cytosol]. Cadmium transport out via ABC system (EC 3.6.3.3, 3.6.3.46), encoded by k141_69_198 or k141_69_93.
- Cadmium [cytosol] + H+ [extracellular space] + Potassium [extracellular space] → Cadmium [extracellular space] + H+ [cytosol] + Potassium [cytosol]. Cadminum transport out via antiport, encoded by k141_69_34.
- ATP [cytosol] + Choline [extracellular space] + H2O [cytosol] → ADP [cytosol] + Choline [cytosol] + H+ [cytosol] + Phosphate [cytosol]. Choline transport via ABC system, encoded by k141_45_66 or k141_51_171.
- ATP [cytosol] + L-Cysteine [extracellular space] + H2O [cytosol] → ADP [cytosol] + L-Cysteine [cytosol] + H+ [cytosol] + Phosphate [cytosol]. L-cysteine transport via ABC system (EC 3.6.3.21), encoded by k141_51_240 or k141_60_214 or k141_68_202.
- Chloride [extracellular space] ⇌ Chloride [cytosol]. Major Facilitator(MFS) TCDB:2.A.1.14.6, encoded by k141_45_1.
- D-Alanine [extracellular space] + H+ [extracellular space] → D-Alanine [cytosol] + H+ [cytosol]. D-alanine transport via proton symport, encoded by k141_69_233.
- Dodecanoate (n-C12:0) [periplasm] + H+ [periplasm] → Dodecanoate (n-C12:0) [cytosol] + H+ [cytosol]. Dodecanoate transport via proton symport, no gene assigned.
- Dihydroxyacetone [extracellular space] ⇌ Dihydroxyacetone [cytosol]. Dihydroxyacetone transport via facilitated diffusion, encoded by k141_101_77.
- H+ [extracellular space] + D-Serine [extracellular space] → H+ [cytosol] + D-Serine [cytosol]. D-serine transport via proton symport, encoded by k141_69_233.
- ATP [cytosol] + Fe2+ [extracellular space] + H2O [cytosol] → ADP [cytosol] + Fe2+ [cytosol] + H+ [cytosol] + Phosphate [cytosol]. Iron (II) transport via ABC system, encoded by k141_56_44 or k141_60_353.
- ATP [cytosol] + Iron (Fe3+) [extracellular space] + H2O [cytosol] → ADP [cytosol] + Iron (Fe3+) [cytosol] + H+ [cytosol] + Phosphate [cytosol]. Iron (III) transport via ABC system (EC 3.6.3.30), encoded by k141_101_203 or k141_60_352 or k141_60_353 or k141_69_88 or (k141_101_203 and k141_60_352) or (k141_26_19 and k141_51_240) or (k141_60_352 and k141_60_353).
- ATP [cytosol] + 2 Citrate [extracellular space] + Iron (Fe3+) [extracellular space] + H2O [cytosol] → ADP [cytosol] + 2 Citrate [cytosol] + Iron (Fe3+) [cytosol] + H+ [cytosol] + Phosphate [cytosol]. Iron  III  dicitrate transport via ABC system, encoded by k141_60_308 or k141_60_352 or (k141_60_352 and k141_69_88).
- Formate [extracellular space] + H+ [extracellular space] → Formate [cytosol] + H+ [cytosol]. Formate transport in via proton symport, encoded by k141_68_169.
- D-Fructose [extracellular space] + Phosphoenolpyruvate [cytosol] → D-Fructose 1-phosphate [cytosol] + Pyruvate [cytosol]. D-fructose transport via PEP:Pyr PTS, encoded by k141_56_62.
- D-Fructose [periplasm] + H+ [periplasm] → D-Fructose [cytosol] + H+ [cytosol]. D-fructose transport in via proton symport (periplasm), encoded by k141_69_205.
- Galactitol [extracellular space] + Phosphoenolpyruvate [cytosol] → Galactitol 1-phosphate [cytosol] + Pyruvate [cytosol]. Galactitol transport via PEP:Pyr PTS, encoded by k141_56_62.
- D-Galacturonate [extracellular space] ⇌ D-Galacturonate [cytosol]. D-Galacturonate transport (transport mechanism unknown - evidence from biolog data), no gene assigned.
- D-Galacturonate [extracellular space] + H+ [extracellular space] → D-Galacturonate [cytosol] + H+ [cytosol]. D-galacturonate transport via proton symport, reversible, encoded by k141_101_17.
- D-Galactose [extracellular space] + H+ [extracellular space] → D-Galactose [cytosol] + H+ [cytosol]. D galactose transport in via proton symport, encoded by k141_69_205.
- D-Glucosamine [extracellular space] + Phosphoenolpyruvate [cytosol] → D-Glucosamine 6-phosphate [cytosol] + Pyruvate [cytosol]. D-glucosamine transport via PEP:Pyr PTS, encoded by k141_56_62.
- D-Glucuronate [extracellular space] + H+ [extracellular space] → D-Glucuronate [cytosol] + H+ [cytosol]. D-glucuronate transport via proton symport, reversible, encoded by k141_101_149 or k141_101_17.
- D-Glucose [extracellular space] + Phosphoenolpyruvate [cytosol] → D-Glucose 6-phosphate [cytosol] + Pyruvate [cytosol]. D-glucose transport via PEP:Pyr PTS, encoded by k141_56_62.
- ATP [cytosol] + L-Glutamine [extracellular space] + H2O [cytosol] → ADP [cytosol] + L-Glutamine [cytosol] + H+ [cytosol] + Phosphate [cytosol]. L-glutamine transport via ABC system (EC 3.6.3.21), encoded by k141_51_240 or k141_51_54 or k141_60_161 or k141_60_214 or k141_68_202.
- ATP [cytosol] + Beta-1,3/1,4-glucan (Barley, n=6, Glc beta1->3,4 Glc) [extracellular space] + H2O [cytosol] → ADP [cytosol] + Beta-1,3/1,4-glucan (Barley, n=6, Glc beta1->3,4 Glc) [cytosol] + H+ [cytosol] + Phosphate [cytosol]. Glucan transport via ATP transporter, no gene assigned.
- ATP [cytosol] + Beta-1,3/1,4-glucan (Barley, n=4, Glc beta1->3,4 Glc) [extracellular space] + H2O [cytosol] → ADP [cytosol] + Beta-1,3/1,4-glucan (Barley, n=4, Glc beta1->3,4 Glc) [cytosol] + H+ [cytosol] + Phosphate [cytosol]. Glucan transport via ATP transporter, no gene assigned.
- ATP [cytosol] + L-Glutamate [extracellular space] + H2O [cytosol] → ADP [cytosol] + L-Glutamate [cytosol] + H+ [cytosol] + Phosphate [cytosol]. L-glutamate transport via ABC system (EC 3.6.3.21), encoded by k141_51_240 or k141_60_161 or k141_60_214.
- Glycerol 3-phosphate [extracellular space] + H+ [extracellular space] → Glycerol 3-phosphate [cytosol] + H+ [cytosol]. Glycerol 3 phosphate transport in via proton symport, encoded by k141_45_74.
- ATP [cytosol] + Glycine betaine [extracellular space] + H2O [cytosol] → ADP [cytosol] + Glycine betaine [cytosol] + H+ [cytosol] + Phosphate [cytosol]. Glycine betaine transport via ABC system, encoded by k141_26_19 or k141_45_66 or k141_51_171 or k141_69_88.
- Glycerol 3-phosphate [extracellular space] + Phosphate [cytosol] → Glycerol 3-phosphate [cytosol] + Phosphate [extracellular space]. Glycerol-3-phosphate : phosphate antiporter, encoded by k141_45_74.
- ATP [cytosol] + Reduced glutathione [extracellular space] + H2O [cytosol] → ADP [cytosol] + Reduced glutathione [cytosol] + H+ [cytosol] + Phosphate [cytosol]. Glutathione transport, encoded by k141_60_161 or k141_68_202.
- Hydrogen sulfide [cytosol] ⇌ Hydrogen sulfide [extracellular space]. H2s transport (diffusion), spontaneous (no gene).
- H+ [periplasm] + Hexadecanoate (n-C16:0) [periplasm] → H+ [cytosol] + Hexadecanoate (n-C16:0) [cytosol]. Hexadecanoate transport via proton symport, no gene assigned.
- ATP [cytosol] + H2O [cytosol] + L-Histidine [extracellular space] → ADP [cytosol] + H+ [cytosol] + L-Histidine [cytosol] + Phosphate [cytosol]. L-histidine transport via ABC system (EC 3.6.3.21), encoded by k141_45_70 or k141_51_240 or k141_60_214.
- ATP [cytosol] + H2O [cytosol] + L-Isoleucine [extracellular space] → ADP [cytosol] + H+ [cytosol] + L-Isoleucine [cytosol] + Phosphate [cytosol]. L-isoleucine transport via ABC system, encoded by k141_26_19 or k141_51_240 or k141_60_214.
- ATP [cytosol] + H2O [cytosol] + Myo-Inositol [extracellular space] → ADP [cytosol] + H+ [cytosol] + Myo-Inositol [cytosol] + Phosphate [cytosol]. Inositol transport in via ABC transport, encoded by k141_51_240.
- H+ [extracellular space] + Myo-Inositol [extracellular space] → H+ [cytosol] + Myo-Inositol [cytosol]. Inositol transport in via proton symport, encoded by k141_69_205.
- ATP [cytosol] + H2O [cytosol] + Potassium [extracellular space] → ADP [cytosol] + H+ [cytosol] + Potassium [cytosol] + Phosphate [cytosol]. Potassium ABC transporter (EC 3.6.3.10, 3.6.3.12), encoded by k141_69_197 or k141_69_198 or (k141_69_197 and k141_69_198) or (k141_69_197 and k141_69_198 and k141_69_199).
- ATP [cytosol] + H2O [cytosol] + L-Leucine [extracellular space] → ADP [cytosol] + H+ [cytosol] + L-Leucine [cytosol] + Phosphate [cytosol]. L-leucine transport via ABC system, encoded by k141_26_19 or k141_51_240 or k141_60_214.
- ATP [cytosol] + H2O [cytosol] + Laminaribiose [extracellular space] → ADP [cytosol] + H+ [cytosol] + Laminaribiose [cytosol] + Phosphate [cytosol]. Laminoribiose transport via ABC-transporter, no gene assigned.
- Maltose [extracellular space] + Phosphoenolpyruvate [cytosol] → Maltose 6'-phosphate [cytosol] + Pyruvate [cytosol]. Maltose transport via PEP:Pyr PTS, encoded by k141_56_62.
- 2 H+ [extracellular space] + L-Lactate [cytosol] + L-Malate [extracellular space] + Sodium [cytosol] → 2 H+ [cytosol] + L-Lactate [extracellular space] + L-Malate [cytosol] + Sodium [extracellular space]. Malate HNa lactate antiporter, encoded by k141_5_131.
- ATP [cytosol] + H2O [cytosol] + Mannotriose (beta-1,4) [extracellular space] → ADP [cytosol] + H+ [cytosol] + Mannotriose (beta-1,4) [cytosol] + Phosphate [cytosol]. Mannotriose transport via ABC transporter, no gene assigned.
- D-Mannose [extracellular space] + Phosphoenolpyruvate [cytosol] → D-Mannose 6-phosphate [cytosol] + Pyruvate [cytosol]. D-mannose transport via PEP:Pyr PTS, encoded by k141_56_62.
- Melibiose [extracellular space] ⇌ Melibiose [cytosol]. Melibiose transport (transport mechanism unknown - evidence from biolog data), no gene assigned.
- ATP [cytosol] + H2O [cytosol] + D-Methionine [extracellular space] → ADP [cytosol] + H+ [cytosol] + D-Methionine [cytosol] + Phosphate [cytosol]. D-methionine transport via ABC system, encoded by k141_51_54 or k141_60_161 or k141_68_202.
- ATP [cytosol] + H2O [cytosol] + L Methionine S oxide [extracellular space] → ADP [cytosol] + H+ [cytosol] + L Methionine S oxide [cytosol] + Phosphate [cytosol]. L methionine S oxide transport via ABC system, encoded by k141_51_54 or k141_68_202.
- ATP [cytosol] + H2O [cytosol] + L-Methionine [extracellular space] → ADP [cytosol] + H+ [cytosol] + L-Methionine [cytosol] + Phosphate [cytosol]. L-methionine transport via ABC system, encoded by k141_51_240 or k141_51_54 or k141_60_161 or k141_60_214 or k141_68_202.
- Magnesium [cytosol] ⇌ Magnesium [extracellular space]. Magnesium transport in/out via permease (no H+), encoded by k141_26_86 or k141_51_214 or k141_79_209.
- D-Mannitol [extracellular space] + Phosphoenolpyruvate [cytosol] → D-Mannitol 1-phosphate [cytosol] + Pyruvate [cytosol]. Mannitol transport via PEP:Pyr PTS, encoded by k141_56_60 or (k141_56_60 and k141_56_62).
- ATP [cytosol] + H2O [cytosol] + Methanesulfonate [extracellular space] → ADP [cytosol] + H+ [cytosol] + Methanesulfonate [cytosol] + Phosphate [cytosol]. Methanesulfonate transport via ABC system, encoded by k141_101_46.
- 4 H+ [cytosol] + Sodium [cytosol] + NADH [cytosol] + Ubiquinone-8 [cytosol] → 3 H+ [periplasm] + Sodium [periplasm] + NAD+ [cytosol] + Ubiquinol-8 [cytosol]. NADH: quinone oxidoreductas, NQR-type, encoded by k141_68_47 and k141_68_48 and k141_68_49 and k141_68_51.
- 2 H+ [extracellular space] + Sodium [cytosol] → 2 H+ [cytosol] + Sodium [extracellular space]. Sodium proton antiporter (H:NA is 2), encoded by k141_39_65 or k141_60_244 or (k141_39_65 and k141_5_131).
- H+ [extracellular space] + Nitrate [extracellular space] → H+ [cytosol] + Nitrate [cytosol]. Nitrate transport in via proton symport, no gene assigned.
- H+ [periplasm] + Octadecanoate (n-C18:0) [periplasm] → H+ [cytosol] + Octadecanoate (n-C18:0) [cytosol]. Octadecanoate transport via proton symport, no gene assigned.
- Oxalate [extracellular space] ⇌ Oxalate [cytosol]. OXAt_1, no gene assigned.
- H2O [cytosol] + Sodium [cytosol] + Diphosphate [cytosol] → H+ [cytosol] + Sodium [extracellular space] + 2 Phosphate [cytosol]. Inorganic diphosphatase (sodium translocation), encoded by k141_68_46.
- Propanoyl phosphate [extracellular space] ⇌ Propanoyl phosphate [cytosol]. Propanoyl phosphate transport (transport mechanism unknown - evidence from biolog data), no gene assigned.
- ATP [cytosol] + H2O [cytosol] + L-Proline [extracellular space] → ADP [cytosol] + H+ [cytosol] + Phosphate [cytosol] + L-Proline [cytosol]. L-proline transport via ABC system, encoded by k141_26_19 or k141_45_66 or k141_51_240 or k141_60_214 or k141_69_88.
- ATP [cytosol] + H2O [cytosol] + Putrescine [extracellular space] → ADP [cytosol] + H+ [cytosol] + Phosphate [cytosol] + Putrescine [cytosol]. Putrescine transport via ABC system (EC 3.6.3.31), encoded by k141_45_66 or k141_56_34 or k141_68_202 or k141_68_79.
- H+ [extracellular space] + Raffinose [extracellular space] → H+ [cytosol] + Raffinose [cytosol]. Raffinose transport in via proton symport, no gene assigned.
- ATP [cytosol] + H2O [cytosol] + L-Serine [periplasm] → ADP [cytosol] + H+ [cytosol] + Phosphate [cytosol] + L-Serine [cytosol]. L-serine transport via ABC system (periplasm), encoded by k141_26_19.
- ATP [cytosol] + H2O [cytosol] + Iron bound extracellular staphyloferrin A [extracellular space] → ADP [cytosol] + Fe2+ [cytosol] + H+ [cytosol] + Phosphate [cytosol] + Staphyloferrin A [cytosol]. Siderophore Mediated Iron Acquisition: Staphyloferrin B transport via ABC, encoded by k141_60_353.
- ATP [cytosol] + H2O [cytosol] + Staphyloferrin A [cytosol] → ADP [cytosol] + H+ [cytosol] + Phosphate [cytosol] + Staphyloferrin A [extracellular space]. Siderophore Mediated Iron Acquisition: Staphyloferrin A export, encoded by k141_60_353.
- H+ [extracellular space] + Sulfate [extracellular space] → H+ [cytosol] + Sulfate [cytosol]. Sulfate transport in via proton symport, encoded by k141_39_52.
- ATP [cytosol] + H2O [cytosol] + Spermidine [extracellular space] → ADP [cytosol] + H+ [cytosol] + Phosphate [cytosol] + Spermidine [cytosol]. Spermidine transport via ABC system (EC 3.6.3.31), encoded by k141_68_202 or k141_68_79.
- Phosphoenolpyruvate [cytosol] + Sucrose [extracellular space] → Pyruvate [cytosol] + Sucrose 6-phosphate [cytosol]. Sucrose transport via PEP:Pyr PTS, encoded by k141_56_62.
- ATP [cytosol] + H2O [cytosol] + Sulfate [extracellular space] → ADP [cytosol] + H+ [cytosol] + Phosphate [cytosol] + Sulfate [cytosol]. Sulfate transport via ABC system (EC 3.6.3.25), encoded by k141_39_52 or k141_60_214 or k141_68_202 or (k141_39_52 and k141_60_214).
- D-tartrate [extracellular space] ⇌ D-tartrate [cytosol]. D-tartrate transport (transport mechanism unknown - evidence from biolog data), no gene assigned.
- ATP [cytosol] + H2O [cytosol] + Thiamin [extracellular space] → ADP [cytosol] + H+ [cytosol] + Phosphate [cytosol] + Thiamin [cytosol]. Thiamine transport via ABC system, encoded by k141_101_180.
- Phosphoenolpyruvate [cytosol] + Trehalose [extracellular space] → Pyruvate [cytosol] + Alpha,alpha'-Trehalose 6-phosphate [cytosol]. Trehalose transport via PEP:Pyr PTS (EC 2.7.1.69), encoded by k141_56_62.
- ATP [cytosol] + H2O [cytosol] + Thiosulfate [extracellular space] → ADP [cytosol] + H+ [cytosol] + Phosphate [cytosol] + Thiosulfate [cytosol]. Thiosulfate transport via ABC system (EC 3.6.3.25), encoded by k141_39_52 and k141_60_214.
- Trithionate [extracellular space] → Trithionate [periplasm]. Trithionate transport, no gene assigned.
- ATP [cytosol] + H2O [cytosol] + L-Valine [extracellular space] → ADP [cytosol] + H+ [cytosol] + Phosphate [cytosol] + L-Valine [cytosol]. L-valine transport via ABC system, encoded by k141_26_19 or k141_51_240 or k141_60_214.
- ATP [cytosol] + H2O [cytosol] + Xylotriose [extracellular space] → ADP [cytosol] + H+ [cytosol] + Phosphate [cytosol] + Xylotriose [cytosol]. Xylotriose ABC transport, no gene assigned.
- ATP [cytosol] + H2O [cytosol] + Xylan (4 backbone units, 1 glcur side chain) [extracellular space] → ADP [cytosol] + H+ [cytosol] + Phosphate [cytosol] + Xylan (4 backbone units, 1 glcur side chain) [cytosol]. Oligo-xylan ABC transport, no gene assigned.
- ATP [cytosol] + H2O [cytosol] + Xylobiose [extracellular space] → ADP [cytosol] + H+ [cytosol] + Phosphate [cytosol] + Xylobiose [cytosol]. Xylobiose ABC transport, no gene assigned.
- ATP [cytosol] + H2O [cytosol] + D-Xylose [extracellular space] → ADP [cytosol] + H+ [cytosol] + Phosphate [cytosol] + D-Xylose [cytosol]. D-xylose transport via ABC system, encoded by k141_51_54.
- H+ [extracellular space] + D-Xylose [extracellular space] → H+ [cytosol] + D-Xylose [cytosol]. D-xylose transport in via proton symport, encoded by k141_69_205 or k141_74_19.
- Folate [extracellular space] → Folate [cytosol]. Facilitated diffusion, no gene assigned.
- R Acetoin [extracellular space] + ATP [cytosol] + H2O [cytosol] → R Acetoin [cytosol] + ADP [cytosol] + H+ [cytosol] + Phosphate [cytosol]. Acetoin transport via ABC system, encoded by k141_51_240 or (k141_51_240 and k141_60_163 and k141_69_88).
- R Acetoin [cytosol] + ATP [cytosol] + H2O [cytosol] → R Acetoin [extracellular space] + ADP [cytosol] + H+ [cytosol] + Phosphate [cytosol]. Acetoin efflux  via ABC system, encoded by k141_51_240 and k141_60_163 and k141_69_88.
- Co2+ [cytosol] ⇌ Co2+ [extracellular space]. Cobalt (Co+2) transport via diffusion (extracellular to cytoplasm), encoded by k141_51_214 or k141_79_209.
- ATP [cytosol] + Co2+ [extracellular space] + H2O [cytosol] → ADP [cytosol] + Co2+ [cytosol] + H+ [cytosol] + Phosphate [cytosol]. Cobalt transport via ABC system, encoded by k141_101_46.
- ATP [cytosol] + Copper [extracellular space] + H2O [cytosol] → ADP [cytosol] + Copper [cytosol] + H+ [cytosol] + Phosphate [cytosol]. Copper transport via ABC system (EC 3.6.3.4), encoded by k141_69_198.
- ATP [cytosol] + Copper [cytosol] + H2O [cytosol] → ADP [cytosol] + Copper [extracellular space] + H+ [cytosol] + Phosphate [cytosol]. Copper export via ATPase (EC 3.6.3.4), encoded by k141_69_198 or k141_69_93 or (k141_69_198 and k141_69_93).
- ATP [cytosol] + H2O [cytosol] + Manganese [extracellular space] → ADP [cytosol] + H+ [cytosol] + Manganese [cytosol] + Phosphate [cytosol]. Manganese transport via ABC system (EC 3.6.3.35), encoded by k141_101_203 or k141_101_237 or (k141_101_143 and k141_68_79) or (k141_101_143 and k141_68_78 and k141_68_79).
- 2 H+ [extracellular space] + Manganese [cytosol] → 2 H+ [cytosol] + Manganese [extracellular space]. Mn2t, encoded by k141_39_17.
- H+ [extracellular space] + Manganese [extracellular space] → H+ [cytosol] + Manganese [cytosol]. Manganese transport in via proton symport, encoded by k141_39_17.
- ATP [cytosol] + H2O [cytosol] + Molybdate [extracellular space] → ADP [cytosol] + H+ [cytosol] + Molybdate [cytosol] + Phosphate [cytosol]. Molybdate transport via ABC system (EC 3.6.3.29), encoded by k141_39_10 or k141_51_22 or k141_60_214.
- ATP [cytosol] + H2O [cytosol] + Molybdate [cytosol] → ADP [cytosol] + H+ [cytosol] + Molybdate [extracellular space] + Phosphate [cytosol]. T06232b (EC 3.6.3.29), encoded by k141_39_10.
- ATP [cytosol] + H2O [cytosol] + Nickel [extracellular space] → ADP [cytosol] + H+ [cytosol] + Nickel [cytosol] + Phosphate [cytosol]. Nickel transport via ABC system (EC 3.6.3.24), encoded by k141_60_161.
- Nickel [cytosol] ⇌ Nickel [extracellular space]. Nickel transport in/out via permease(noH+), encoded by k141_51_214.
- H+ [extracellular space] + Potassium [extracellular space] + Zinc [cytosol] → H+ [cytosol] + Potassium [cytosol] + Zinc [extracellular space]. Zinc transport out via antiport, encoded by k141_69_34.
- ATP [cytosol] + H2O [cytosol] + Zinc [extracellular space] → ADP [cytosol] + H+ [cytosol] + Phosphate [cytosol] + Zinc [cytosol]. Zinc transport via ABC system (EC 3.6.3.5), encoded by k141_101_143 or k141_101_203 or (k141_101_143 and k141_101_203) or (k141_101_143 and k141_68_78 and k141_68_79).

Genes: k141_56_62, k141_51_240, k141_60_163, k141_69_88, k141_26_19, k141_60_214, k141_69_205, k141_60_161, k141_5_202, k141_69_198, k141_69_93, k141_69_34, k141_45_66, k141_51_171, k141_51_214, k141_79_209, k141_101_46, k141_68_202, k141_45_1, k141_69_233, k141_101_77, k141_56_44, k141_60_353, k141_101_203, k141_60_352, k141_60_308, k141_68_169, k141_101_17, k141_101_149, k141_51_54, k141_45_74, k141_45_70, k141_69_197, k141_69_199, k141_5_131, k141_26_86, k141_56_60, k141_101_237, k141_101_143, k141_68_79, k141_68_78, k141_39_17, k141_39_10, k141_51_22, k141_68_47, k141_68_48, k141_68_49, k141_68_51, k141_39_65, k141_60_244, k141_68_46, k141_56_34, k141_39_52, k141_101_180, k141_74_19